Ubiquinone and other terpenoid-quinone biosynthesis in Escherichia coli FVEC1302
Subsystem of AGORA2 Escherichia coli FVEC1302, a genome-scale metabolic model of Escherichia coli FVEC1302, version 2.01. It holds 28 reactions and 18 genes.

- 2-Octaprenyl-3-methyl-6-methoxy-1,4-benzoquinone + NADPH + O2 -> H2O + NADP+ + 2-Octaprenyl-3-methyl-5-hydroxy-6-methoxy-1,4-benzoquinone in the cytosol. oxidoreductase (EC 1.14.13.-), encoded by 656379.3.1447_16.peg.
- S-Adenosyl-L-methionine + 2-Octaprenyl-3-methyl-5-hydroxy-6-methoxy-1,4-benzoquinone <-> S-Adenosyl-L-homocysteine + Ubiquinone-8 in the cytosol. 3-demethylubiquinone-9 3-o-methyltransferase (EC 2.1.1.64), encoded by 656379.3.102_11.peg or 656379.3.102_11.peg or 656379.3.2768_11.peg or 656379.3.2768_11.peg.
- S-Adenosyl-L-homocysteine + Menaquinol 7 + NADP+ -> 2-Demethylmenaquinone 7 + S-Adenosyl-L-methionine + NADPH in the cytosol. S-adenosylmethione,2-demthylmenaquinone methyltransferase (menaquinone 7), no gene assigned.
- 2-Demethylmenaquinone 7 + CO2 + NADH + Diphosphate -> 1,4-Dihydroxy-2-naphthoate + all-trans-Heptaprenyl diphosphate + NAD+ in the cytosol. 1,4-dihydroxy-2-naphthoate polyprenyltransferase (EC 2.5.1.74), no gene assigned.
- 1,4-Dihydroxy-2-naphthoate + all-trans-Octaprenyl diphosphate -> 2-Demethylmenaquinone 8 + CO2 + H+ + Diphosphate in the cytosol. 1,4-dihydroxy-2-naphthoate octaprenyltransferase, encoded by 656379.3.5179.peg.
- 2-Demethylmenaquinone 8 + S-Adenosyl-L-methionine <-> S-Adenosyl-L-homocysteine + H+ + Menaquinone 8 in the cytosol. S-adenosylmethione:2-demthylmenaquinone methyltransferase (menaquinone 8), encoded by 656379.3.5068.peg.
- 1,4-Dihydroxy-2-naphthoate + H+ + all-trans-Octaprenyl diphosphate -> 2-Demethylmenaquinol 8 + CO2 + Diphosphate in the cytosol. 1,4-dihydroxy-2-naphthoate octaprenyltransferase (EC 2.5.1.74), no gene assigned.
- 2-Demethylmenaquinol 8 + S-Adenosyl-L-methionine -> S-Adenosyl-L-homocysteine + H+ + Menaquinol 8 in the cytosol. S-adenosylmethione:2-demthylmenaquinole methyltransferase (menaquinone 8) (EC 2.1.1.163), no gene assigned.
- 2-Octaprenyl-3-methyl-5-hydroxy-6-methoxy-1,4-benzoquinol + S-Adenosyl-L-methionine -> S-Adenosyl-L-homocysteine + H+ + Ubiquinol-8 in the cytosol. 3-Dimethylubiquinonol 3-methyltransferase (EC 2.1.1.64), no gene assigned.
- 2-Octaprenyl-6-hydroxyphenol + S-Adenosyl-L-methionine -> 2-Octaprenyl-6-methoxyphenol + S-Adenosyl-L-homocysteine + H+ in the cytosol. 2-octaprenyl-6-hydroxyphenol methylase (EC 2.1.1.222, 2.1.1.64), encoded by 656379.3.102_11.peg or 656379.3.102_11.peg or 656379.3.2768_11.peg or 656379.3.2768_11.peg.
- 2-Octaprenyl-6-methoxyphenol + O2 -> 2-Octaprenyl-6-methoxy-1,4-benzoquinone + H2O in the cytosol. 2-octaprenyl-6-methoxyphenol hydroxylase (EC 1.14.13.-), encoded by 656379.3.4291.peg.
- 2-Octaprenyl-6-methoxyphenol + 2 ATP + 3 H2O + NAD+ -> 2-Octaprenyl-6-methoxy-1,4-benzoquinol + 2 ADP + 3 H+ + NADH + 2 phosphate in the cytosol. 2-octaprenyl-6-methoxyphenol hydroxylase (anaerobic) (EC 1.14.13.-), no gene assigned.
- 2-Octaprenyl-6-methoxy-1,4-benzoquinol + S-Adenosyl-L-methionine -> 2-Octaprenyl-3-methyl-6-methoxy- 1,4-benzoquinol + S-Adenosyl-L-homocysteine + H+ in the cytosol. 2-Octaprenyl-6-methoxy-benzoquinol methylase (EC 2.1.1.201), no gene assigned.
- 2-Octaprenyl-3-methyl-6-methoxy- 1,4-benzoquinol + 2 ATP + 3 H2O + NAD+ -> 2-Octaprenyl-3-methyl-5-hydroxy-6-methoxy-1,4-benzoquinol + 2 ADP + 3 H+ + NADH + 2 phosphate in the cytosol. 2-Octaprenyl-3-methyl-6-methoxy-1,4-benzoquinol hydroxylase (anaerobic) (EC 1.14.13.-), no gene assigned.
- chorismate -> 4-hydroxybenzoate + Pyruvate in the cytosol. Chorismate pyruvate lyase (EC 4.1.3.40), encoded by 656379.3.40_1.peg.
- 4-hydroxybenzoate + all-trans-Octaprenyl diphosphate -> 3-Octaprenyl-4-hydroxybenzoate + Diphosphate in the cytosol. Hydroxybenzoate octaprenyltransferase (EC 2.5.1.39), encoded by 656379.3.41_4.peg.
- 3-Octaprenyl-4-hydroxybenzoate + H+ -> 2-Octaprenylphenol + CO2 in the cytosol. Octaprenyl-hydroxybenzoate decarboxylase (EC 4.1.1.-), encoded by 656379.3.5077_6.peg.
- 2-Octaprenylphenol + H+ + NADPH + O2 -> 2-Octaprenyl-6-hydroxyphenol + H2O + NADP+ in the cytosol. R04987 (EC 1.14.13.-), encoded by 656379.3.4290.peg.
- 2-Octaprenylphenol + 2 ATP + 3 H2O + NAD+ -> 2-Octaprenyl-6-hydroxyphenol + 2 ADP + 3 H+ + NADH + 2 phosphate in the cytosol. 2-Octaprenylphenol hydroxylase (anaerobic), no gene assigned.
- 2-Oxoglutarate + H+ + Isochorismate <-> 2-Succinyl-6-hydroxy-2,4-cyclohexadiene-1-carboxylate + CO2 + Pyruvate in the cytosol. 2 succinyl 6 hydroxy 2 4 cyclohexadiene 1 carboxylate synthase (EC 4.2.99.20, 2.2.1.9), no gene assigned.
- 2-Succinyl-6-hydroxy-2,4-cyclohexadiene-1-carboxylate -> H2O + o-Succinylbenzoate in the cytosol. O-succinylbenzoate-CoA synthase (EC 4.2.1.-), encoded by 656379.3.2804.peg.
- ATP + CoA + o-Succinylbenzoate -> AMP + Diphosphate + O-Succinylbenzoyl-CoA in the cytosol. o-succinylbenzoate-CoA ligase (EC 6.2.1.26), encoded by 656379.3.2803.peg.
- H+ + O-Succinylbenzoyl-CoA -> 1,4-Dihydroxy-2-naphthoyl-CoA + H2O in the cytosol. 1,4-dihydroxy-2-naphthoyl-CoA synthase, encoded by ECFG_RS09830.
- 1,4-Dihydroxy-2-naphthoyl-CoA + H2O -> CoA + 1,4-Dihydroxy-2-naphthoate + H+ in the cytosol. 1,4-dihydroxy-2-naphthoyl-CoA hydrolase, encoded by 656379.3.2159.peg.
- O-Succinylbenzoyl-CoA -> CoA + 1,4-Dihydroxy-2-naphthoate in the cytosol. naphthoate synthase (EC 4.1.3.36), encoded by 656379.3.2805.peg.
- chorismate <-> Isochorismate in the cytosol. isochorismate synthase (EC 5.4.99.6), encoded by 656379.3.2808.peg.
- 2-Oxoglutarate + H+ + Isochorismate -> 2-Succinyl-5-enolpyruvyl-6-hydroxy-3-cyclohexene-1-carboxylate + CO2 in the cytosol. 2-succinyl-5-enolpyruvyl-6-hydroxy-3-cyclohexene-1-carboxylic-acid synthase (EC 2.2.1.9), encoded by 656379.3.2807.peg.
- 2-Succinyl-5-enolpyruvyl-6-hydroxy-3-cyclohexene-1-carboxylate -> 2-Succinyl-6-hydroxy-2,4-cyclohexadiene-1-carboxylate + Pyruvate in the cytosol. 2-succinyl-6-hydroxy-2,4-cyclohexadiene-1-carboxylate synthase (EC 4.2.99.20), encoded by 656379.3.2806.peg.

Genes: 656379.3.1447_16.peg, 656379.3.4291.peg, 656379.3.5068.peg, 656379.3.40_1.peg, 656379.3.5179.peg, ECFG_RS09830, 656379.3.102_11.peg, 656379.3.2768_11.peg, 656379.3.41_4.peg, 656379.3.2808.peg, 656379.3.2159.peg, 656379.3.4290.peg, 656379.3.2805.peg, 656379.3.5077_6.peg, 656379.3.2807.peg, 656379.3.2806.peg, 656379.3.2803.peg, 656379.3.2804.peg